One subsystem of AGORA 1.03 Bacillus mycoides DSM 2048, a genome-scale metabolic model of Bacillus mycoides DSM 2048: 16 reactions and 26 genes.

reaction | equation | compartment | EC | gene rule | PMID
ATP phosphoribosyltransferase | ATP + 5-Phospho-alpha-D-ribose 1-diphosphate -> Diphosphate + 1-(5-Phosphoribosyl)-ATP | cytosol | 2.4.2.17 | 526997.3.peg.1681 or 526997.3.peg.1685 or 526997.3.peg.1686 | -
phosphoribosyl-ATP pyrophosphatase | H2O + 1-(5-Phosphoribosyl)-ATP -> H+ + Diphosphate + 1-(5-Phosphoribosyl)-AMP | cytosol | 3.6.1.31 | g.2087.peg.864 and g.2087.peg.850 | -
phosphoribosyl-AMP cyclohydrolase | H2O + 1-(5-Phosphoribosyl)-AMP -> 1-(5-Phosphoribosyl)-5-[(5-phosphoribosylamino)methylideneamino]imidazole-4-carboxamide | cytosol | 3.5.4.19 | (g.2087.peg.850 and g.2087.peg.864) or g.2087.peg.2534 | -
1-(5-phosphoribosyl)-5-[(5-phosphoribosylamino)methylideneamino)imidazole-4-carboxamide isomerase | 1-(5-Phosphoribosyl)-5-[(5-phosphoribosylamino)methylideneamino]imidazole-4-carboxamide <-> 5-[(5-phospho-1-deoxyribulos-1-ylamino)methylideneamino]-1-(5-phosphoribosyl)imidazole-4-carboxamide | cytosol | 5.3.1.16 | g.2087.peg.967 | -
Imidazole-glycerol-3-phosphate synthase | L-glutamine + 5-[(5-phospho-1-deoxyribulos-1-ylamino)methylideneamino]-1-(5-phosphoribosyl)imidazole-4-carboxamide -> 5-Amino-1-(5-Phospho-D-ribosyl)imidazole-4-carboxamide + D-erythro-1-(Imidazol-4-yl)glycerol 3-phosphate + L-glutamate(1-) + H+ | cytosol | 2.4.2.-, 4.1.3.-, 4.3.2. | 526997.3.peg.1682 | -
imidazoleglycerol-phosphate dehydratase | D-erythro-1-(Imidazol-4-yl)glycerol 3-phosphate -> H2O + 3-(Imidazol-4-yl)-2-oxopropyl phosphate | cytosol | 4.2.1.19 | 526997.3.peg.1683 | -
Histidinol-phosphate aminotransferase (EC 2.6.1.9) | 2-Oxoglutarate + L-Histidinol phosphate <-> L-glutamate(1-) + 3-(Imidazol-4-yl)-2-oxopropyl phosphate | cytosol | 2.6.1.9 | 526997.3.peg.1822 or 526997.3.peg.3202 | -
histidinol-phosphatase | H2O + L-Histidinol phosphate -> L-Histidinol + phosphate | cytosol | 3.1.3.15 | 526997.3.peg.1677 or 526997.3.peg.2446 | -
histidinol dehydrogenase | H2O + L-Histidinol + 2 NAD+ -> 3 H+ + L-histidine + 2 NADH | cytosol | 1.1.1.23 | 526997.3.peg.1678 or 526997.3.peg.1684 | -
Histidase | L-histidine -> Ammonium + Urocanate | cytosol | - | g.2087.peg.3595 | -
Urocanase | H2O + Urocanate -> 4-Imidazolone-5-propanoate | cytosol | 4.2.1.49 | g.2087.peg.3750 | -
Imidazolonepropionase | 4-Imidazolone-5-propanoate + H2O -> N-Formimidoyl-L-glutamate + H+ | cytosol | 3.5.2, 3.5.2.7 | g.2087.peg.3514 or (g.2087.peg.2608 or g.2087.peg.2971) | -
formimidoylglutamase | N-Formimidoyl-L-glutamate + H2O + H+ -> Formamide + L-glutamate(1-) | cytosol | 3.5.3.8 | g.2087.peg.3973 or g.2087.peg.268 | -
L-histidinol:NAD+ oxidoreductase | L-Histidinol + NAD+ <-> H+ + L-Histidinal + NADH | cytosol | - | g.2087.peg.239 or g.2087.peg.239 | -
L-histidinal:NAD+ oxidoreductase | H2O + L-Histidinal + NAD+ -> 2 H+ + L-histidine + NADH | cytosol | - | g.2087.peg.239 or g.2087.peg.239 | -
Imidazole Acetaldeyde Dehydrogenase | H2O + imidazole-4-acetaldehyde + NAD+ -> 2 H+ + imidazol-4-ylacetate + NADH | cytosol | 1.2.1.3 | g.2087.peg.3694 or g.2087.peg.488 or g.2087.peg.2446 | -

Genes: 526997.3.peg.1681, 526997.3.peg.1685, 526997.3.peg.1686, g.2087.peg.3973, g.2087.peg.268, g.2087.peg.3595, 526997.3.peg.1678, 526997.3.peg.1684, g.2087.peg.239, 526997.3.peg.1677, 526997.3.peg.2446, 526997.3.peg.1822, 526997.3.peg.3202, 526997.3.peg.1682, 526997.3.peg.1683, g.2087.peg.3694, g.2087.peg.488, g.2087.peg.2446, g.2087.peg.3514, g.2087.peg.2608, g.2087.peg.2971, g.2087.peg.850, g.2087.peg.864, g.2087.peg.2534, g.2087.peg.967, g.2087.peg.3750

Subsystem: Histidine metabolism